Drug metabolism in Streptococcus dysgalactiae subsp equisimilis RE378
Subsystem of AGORA2 Streptococcus dysgalactiae subsp equisimilis RE378, a genome-scale metabolic model of Streptococcus dysgalactiae subsp equisimilis RE378, version 2.01. It holds 175 reactions and 6 genes.

reaction | equation | compartment | EC | gene rule | PMID
1-hydroxy S-ibuprofen beta-glucuronidase | 1-hydroxy S-ibuprofen-glucuronide + H2O → 1-hydroxy S-ibuprofen + D-glucuronate + H+ | cytosol | - | 617121.3.1374_56.peg or 617121.3.1375_56.peg | -
1-OH-midazolam-glucuronide beta-glucuronidase | 1-OH-midazolam-glucuronide + H2O → 1-OH-midazolam + D-glucuronate | cytosol | - | 617121.3.1374_56.peg or 617121.3.1375_56.peg | -
2-hydroxy-atorvastatin-acyl-glucuronide beta-glucuronidase | 2-hydroxy-atorvastatin-acyl-glucuronide + H2O → 2-hydroxy-atorvastatin-acid / ortho-hydroxy-atorvastatin acid + D-glucuronate + H+ | cytosol | - | 617121.3.1374_56.peg or 617121.3.1375_56.peg | -
2-hydroxy-atorvastatin-lactone-glucuronide beta-glucuronidase | 2-hydroxy-atorvastatin-lactone-glucuronide + H2O → 2-hydroxy-atorvastatin-lactone / ortho-hydroxy-atorvastatin lactone + D-glucuronate | cytosol | - | 617121.3.1374_56.peg or 617121.3.1375_56.peg | -
2-hydroxy-S-ibuprofen beta-glucuronidase | 2-hydroxy S-ibuprofen-glucuronide + H2O → 2-hydroxy-S-ibuprofen + D-glucuronate + H+ | cytosol | - | 617121.3.1374_56.peg or 617121.3.1375_56.peg | -
2-Hydroxy Carbamazepine Glucuronide beta-glucuronidase | 2-Hydroxy Carbamazepine Glucuronide + H2O → 2-Hydroxycarbamazepine + D-glucuronate | cytosol | - | 617121.3.1374_56.peg or 617121.3.1375_56.peg | -
2-Hydroxymetronidazole Glucuronide beta-glucuronidase | 2-Hydroxymetronidazole Glucuronide + H2O → 2-Hydroxymetronidazole + D-glucuronate | cytosol | - | 617121.3.1374_56.peg or 617121.3.1375_56.peg | -
3-hydroxy S-ibuprofen beta-glucuronidase | 3-hydroxy S-ibuprofen-glucuronide + H2O → 3-hydroxy S-ibuprofen + D-glucuronate + H+ | cytosol | - | 617121.3.1374_56.peg or 617121.3.1375_56.peg | -
3-Hydroxy Carbamazepine Glucuronide beta-glucuronidase | 3-Hydroxy Carbamazepine Glucuronide + H2O → 3-Hydroxycarbamazepine + D-glucuronate | cytosol | - | 617121.3.1374_56.peg or 617121.3.1375_56.peg | -
3-Hydroxydesloratadine Glucuronide beta-glucuronidase | 3-Hydroxydesloratadine Glucuronide + H2O → 3-Hydroxydesloratadine + D-glucuronate | cytosol | - | 617121.3.1374_56.peg or 617121.3.1375_56.peg | -
3-Hydroxy N-Desethylamiodarone Glucuronide (3-Hydroxy_MDEA_Glc) (M15) beta-glucuronidase | 3-Hydroxy N-Desethylamiodarone Glucuronide (3-Hydroxy_MDEA_Glc) (M15) + H2O → 3-Hydroxy N-Desethylamiodarone (3-Hydroxy_MDEA) (M8) + D-glucuronate | cytosol | - | 617121.3.1374_56.peg or 617121.3.1375_56.peg | -
3-Hydroxymorphinan O-Glucuronide beta-glucuronidase | 3-Hydroxymorphinan O-Glucuronide + H2O → 3-Hydroxymorphinan + D-glucuronate | cytosol | - | 617121.3.1374_56.peg or 617121.3.1375_56.peg | -
4-Dehydroxytempol 1-O-Glucuronide beta-glucuronidase | 4-Dehydroxytempol 1-O-Glucuronide + H2O → 4-Dehydroxytempol + D-glucuronate + H+ | cytosol | - | 617121.3.1374_56.peg or 617121.3.1375_56.peg | -
4-OH-midazolam-glucuronide beta-glucuronidase | 4-OH-midazolam-glucuronide + H2O → 4-OH-midazolam + D-glucuronate | cytosol | - | 617121.3.1374_56.peg or 617121.3.1375_56.peg | -
4-Hydroxydiclofenac Glucuronide beta-glucuronidase | 4-Hydroxydiclofenac Glucuronide + H2O → 4-Hydroxydiclofenac + D-glucuronate + H+ | cytosol | - | 617121.3.1374_56.peg or 617121.3.1375_56.peg | -
4-Hydroxybenzyl Ketoprofen Glucuronide beta-glucuronidase | 4-Hydroxybenzyl Ketoprofen Glucuronide + H2O → 4-Hydroxybenzyl Ketoprofen + D-glucuronate + H+ | cytosol | - | 617121.3.1374_56.peg or 617121.3.1375_56.peg | -
4-Hydroxy Levamisole Glucuronide beta-glucuronidase | 4-Hydroxy Levamisole Glucuronide + H2O → 4-Hydroxy Levamisole (M1) + D-glucuronate | cytosol | - | 617121.3.1374_56.peg or 617121.3.1375_56.peg | -
4-Hydroxymethamphetamine Glucuronide beta-glucuronidase | 4-Hydroxymethamphetamine Glucuronide + H2O → 4-Hydroxymethamphetamine + D-glucuronate + H+ | cytosol | - | 617121.3.1374_56.peg or 617121.3.1375_56.peg | -
4-Hydroxypropranolol Glucuronide beta-glucuronidase | 4-Hydroxypropranolol Glucuronide + H2O → 4-Hydroxypropanolol + D-glucuronate | cytosol | - | 617121.3.1374_56.peg or 617121.3.1375_56.peg | -
4-Hydroxy Triazolam Glucuronide beta-glucuronidase | 4-Hydroxy Triazolam Glucuronide + H2O → 4-Hydroxytriazolam + D-glucuronate | cytosol | - | 617121.3.1374_56.peg or 617121.3.1375_56.peg | -
4-Hydroxyvoriconazole Glucuronide beta-glucuronidase | 4-Hydroxyvoriconazole Glucuronide + H2O → 4-Hydroxyvoriconazole + D-glucuronate + H+ | cytosol | - | 617121.3.1374_56.peg or 617121.3.1375_56.peg | -
5-hydroxy-fluvastatin-glucuronide beta-glucuronidase | 5-hydroxy-fluvastatin-glucuronide + H2O → 5-hydroxy-fluvastatin + D-glucuronate | cytosol | - | 617121.3.1374_56.peg or 617121.3.1375_56.peg | -
5-Hydroxy-Sulfapyridine-O-Glucuronide beta-glucuronidase | 5-Hydroxy-Sulfapyridine-O-Glucuronide + H2O → 5-Hydroxy-Sulfapyridine + D-glucuronate + H+ | cytosol | - | 617121.3.1374_56.peg or 617121.3.1375_56.peg | -
6-beta-OH-gliclazide-glucuronide beta-glucuronidase | 6-beta-OH-gliclazide-glucuronide + H2O → 6-beta-OH-gliclazide + D-glucuronate | cytosol | - | 617121.3.1374_56.peg or 617121.3.1375_56.peg | -
6-hydroxy-fluvastatin-glucuronide beta-glucuronidase | 6-hydroxy-fluvastatin-glucuronide + H2O → 6-hydroxy-fluvastatin + D-glucuronate | cytosol | - | 617121.3.1374_56.peg or 617121.3.1375_56.peg | -
7-beta-OH-gliclazide beta-glucuronidase | 7-beta-OH-gliclazide-glucuronide + H2O → 7-beta-OH-gliclazide + D-glucuronate | cytosol | - | 617121.3.1374_56.peg or 617121.3.1375_56.peg | -
7-hydroxy-Efavirenz Glucuronide beta-glucuronidase | 7-hydroxy-Efavirenz Glucuronide + H2O → 7-hydroxy-Efavirenz + D-glucuronate + H+ | cytosol | - | 617121.3.1374_56.peg or 617121.3.1375_56.peg | -
8 14-Dihydroxyefavirenz Glucuronide beta-glucuronidase | 8,14-Dihydroxyefavirenz Glucuronide + H2O → 8,14-Dihydroxyefavirenz + D-glucuronate + H+ | cytosol | - | 617121.3.1374_56.peg or 617121.3.1375_56.peg | -
8-hydroxy-Efavirenz Glucuronide beta-glucuronidase | 8-hydroxy-Efavirenz Glucuronide + H2O → 8-hydroxy-Efavirenz + D-glucuronate + H+ | cytosol | - | 617121.3.1374_56.peg or 617121.3.1375_56.peg | -
Acetaminophen glucuronide beta-glucuronidase | Acetaminophen glucuronide + H2O → acetaminophen/ paracetamol + D-glucuronate | cytosol | - | 617121.3.1374_56.peg or 617121.3.1375_56.peg | -
Acetaminophen Glucuronide beta-glucuronidase | Acetaminophen Glucuronide + H2O → acetaminophen/ paracetamol + D-glucuronate | cytosol | - | 617121.3.1374_56.peg or 617121.3.1375_56.peg | -
Acetyl 4-Aminobenzoylglycine Glucuronide beta-glucuronidase | Acetyl 4-Aminobenzoylglycine Glucuronide + H2O → Acetyl 4-Aminobenzoylglycine + D-glucuronate | cytosol | - | 617121.3.1374_56.peg or 617121.3.1375_56.peg | -
4-Hydroxyalprazolam Glucuronide beta-glucuronidase | 4-Hydroxyalprazolam Glucuronide + H2O → 4-Hydroxyalprazolam + D-glucuronate | cytosol | - | 617121.3.1374_56.peg or 617121.3.1375_56.peg | -
Alpha-Hydroxyalprazolam Glucuronide beta-glucuronidase | Alpha-Hydroxyalprazolam Glucuronide + H2O → Alpha-Hydroxyalprazolam + D-glucuronate | cytosol | - | 617121.3.1374_56.peg or 617121.3.1375_56.peg | -
Desmethylalfentanil Glucuronide (AM14 Glucuronide) beta-glucuronidase | Desmethylalfentanil Glucuronide (AM14 Glucuronide) + H2O → Desmethylalfentanil (AM14) + D-glucuronate + H+ | cytosol | - | 617121.3.1374_56.peg or 617121.3.1375_56.peg | -
AM1c-glucuronide (cyclosporine) beta-glucuronidase | AM1c-glucuronide (cyclosporine) + H2O → AM1c (cyclosporine) + D-glucuronate | cytosol | - | 617121.3.1374_56.peg or 617121.3.1375_56.peg | -
N-(4-Hydroxyphenyl)Propanamide Glucuronide (AM5 Glucuronide) beta-glucuronidase | N-(4-Hydroxyphenyl)Propanamide Glucuronide (AM5 Glucuronide) + H2O → N-(4-Hydroxyphenyl)Propanamide (AM5) + D-glucuronate + H+ | cytosol | - | 617121.3.1374_56.peg or 617121.3.1375_56.peg | -
Desmethylnoralfentanil Glucuronide (AM6 Glucuronide) beta-glucuronidase | Desmethylnoralfentanil Glucuronide (AM6 Glucuronide) + H2O → Desmethylnoralfentanil (AM6) + D-glucuronate + H+ | cytosol | - | 617121.3.1374_56.peg or 617121.3.1375_56.peg | -
Carboxylamiodarone Glucuronide (M19) beta-glucuronidase | Carboxylamiodarone Glucuronide (M19) + H2O → Carboxylamiodarone (M12) + D-glucuronate + H+ | cytosol | - | 617121.3.1374_56.peg or 617121.3.1375_56.peg | -
Amiodarone Glucuronide (M16) beta-glucuronidase | Amiodarone Glucuronide (M16) + H2O → Amiodarone + D-glucuronate + H+ | cytosol | - | 617121.3.1374_56.peg or 617121.3.1375_56.peg | -
Amantadine M6 Glucuronide beta-glucuronidase | Amantadine M6 Glucuronide + H2O → Oxidation Product Of M3 M6 + D-glucuronate | cytosol | - | 617121.3.1374_56.peg or 617121.3.1375_56.peg | -
4-Aminobenzoylglycine Glucuronide beta-glucuronidase | 4-Aminobenzoylglycine Glucuronide + H2O → 4-Aminobenzoylglycine + D-glucuronate | cytosol | - | 617121.3.1374_56.peg or 617121.3.1375_56.peg | -
atorvastatin-acyl-glucuronide / G2 beta-glucuronidase | atorvastatin-acyl-glucuronide / G2 → atorvastatin-lactone + D-glucuronate | cytosol | - | 617121.3.1374_56.peg or 617121.3.1375_56.peg | -
atorvastatin-ether-glucuronide -G1 beta-glucuronidase | atorvastatin-ether-glucuronide -G1 + 2 H2O → atorvastatin-acid + 2 D-glucuronate | cytosol | - | 617121.3.1374_56.peg or 617121.3.1375_56.peg | -
atorvastatin-lactone-ether-glucuronide / G3 beta-glucuronidase | atorvastatin-lactone-ether-glucuronide / G3 + H2O → atorvastatin-lactone + D-glucuronate | cytosol | - | 617121.3.1374_56.peg or 617121.3.1375_56.peg | -
Bis-(P-Hydroxy-Phenyl)-Pyridyl-2-Methane Glucuronide beta-glucuronidase | Bis-(P-Hydroxy-Phenyl)-Pyridyl-2-Methane Glucuronide + H2O → (Bis-(P-Hydroxyphenyl)-Pyridyl-2-Methane + D-glucuronate + H+ | cytosol | - | 617121.3.1374_56.peg or 617121.3.1375_56.peg | -
BILR M10 beta-glucuronidase | BILR M10 + H2O → BILR 355 + D-glucuronate + H+ | cytosol | - | 617121.3.1374_56.peg or 617121.3.1375_56.peg | -
BILR M12 beta-glucuronidase | BILR M12 + H2O → BILR M7 + D-glucuronate + H+ | cytosol | - | 617121.3.1374_56.peg or 617121.3.1375_56.peg | -
BILR M15 beta-glucuronidase | BILR M15 + H2O → BILR M14 + D-glucuronate + H+ | cytosol | - | 617121.3.1374_56.peg or 617121.3.1375_56.peg | -
BILR M16 beta-glucuronidase | BILR M16 + H2O → BILR 355 + D-glucuronate + H+ | cytosol | - | 617121.3.1374_56.peg or 617121.3.1375_56.peg | -
Bosentan Glucuronide beta-glucuronidase | Bosentan Glucuronide + H2O → Bosentan + D-glucuronate + H+ | cytosol | - | 617121.3.1374_56.peg or 617121.3.1375_56.peg | -
Benzoic Acid Glucuronide beta-glucuronidase | Benzoic Acid Glucuronide + H2O → benzoate + D-glucuronate + H+ | cytosol | - | 617121.3.1374_56.peg or 617121.3.1375_56.peg | -
S-carboxy ibuprofen beta-glucuronidase | S-carboxy ibuprofen glucuronide + H2O → S-carboxy ibuprofen + D-glucuronate + H+ | cytosol | - | 617121.3.1374_56.peg or 617121.3.1375_56.peg | -
Carbamazepine Glucuronide beta-glucuronidase | Carbamazepine Glucuronide + H2O → Carbamazepine + D-glucuronate | cytosol | - | 617121.3.1374_56.peg or 617121.3.1375_56.peg | -
CD6168 Glucuronide beta-glucuronidase | CD6168 Glucuronide + H2O → CD6168 + D-glucuronate + 2 H+ | cytosol | - | 617121.3.1374_56.peg or 617121.3.1375_56.peg | -
Chloramphenicol 3-Glucuronide beta-glucuronidase | Chloramphenicol 3-Glucuronide + H2O → Chloramphenicol + D-glucuronate | cytosol | - | 617121.3.1374_56.peg or 617121.3.1375_56.peg | -
Chloramphenicol Microbiota nitroreduction | Chloramphenicol + H+ + NADPH ⇌ H2O + NADP+ + Nitrosochloramphenicol | cytosol | - | 617121.3.1154.peg or 617121.3.525.peg | -
Carboxycelecoxib Glucuronide beta-glucuronidase | Carboxycelecoxib Glucuronide + H2O → Carboxycelecoxib + D-glucuronate + H+ | cytosol | - | 617121.3.1374_56.peg or 617121.3.1375_56.peg | -
Celecoxib Glucuronide beta-glucuronidase | Celecoxib Glucuronide + H2O → Celecoxib + D-glucuronate | cytosol | - | 617121.3.1374_56.peg or 617121.3.1375_56.peg | -
Clopidogrel Acyl-Beta-D-Glucuronide beta-glucuronidase | Clopidogrel Acyl-Beta-D-Glucuronide + H2O → Clopidogrel Carboxylic Acid + D-glucuronate | cytosol | - | 617121.3.1374_56.peg or 617121.3.1375_56.peg | -
cerivastatin-M1-glucuronide beta-glucuronidase | cerivastatin-M1-glucuronide + H2O → cerivastatin-M1 + D-glucuronate | cytosol | - | 617121.3.1374_56.peg or 617121.3.1375_56.peg | -
cerivastatin-M23-glucuronide beta-glucuronidase | cerivastatin-M23-glucuronide + H2O → cerivastatin-M23 + D-glucuronate | cytosol | - | 617121.3.1374_56.peg or 617121.3.1375_56.peg | -
Clonazepam Microbiota nitroreduction | Clonazepam + 3 H+ + 3 NADPH ⇌ 7-Aminoclonazepam + 2 H2O + 3 NADP+ | cytosol | - | 617121.3.1154.peg or 617121.3.525.peg | -
Deaminated Amiodarone Glucuronide (M14) beta-glucuronidase | Deaminated Amiodarone Glucuronide (M14) + H2O → Deaminated Amiodarone (M5) + D-glucuronate | cytosol | - | 617121.3.1374_56.peg or 617121.3.1375_56.peg | -
Diclofenac Acyl Glucuronide beta-glucuronidase | Diclofenac Acyl Glucuronide + H2O → Diclofenac + D-glucuronate + H+ | cytosol | - | 617121.3.1374_56.peg or 617121.3.1375_56.peg | -
Di-N-Desethylamiodarone Glucuronide Conjugate (DDEA_Glc) beta-glucuronidase | Di-N-Desethylamiodarone Glucuronide Conjugate (DDEA_Glc) + H2O → Di-N-Desethylamiodarone (DDEA) + D-glucuronate | cytosol | - | 617121.3.1374_56.peg or 617121.3.1375_56.peg | -
Desmethylastemozole Glucuronide beta-glucuronidase | Desmethylastemozole Glucuronide + H2O → Desmethylastemizole + D-glucuronate | cytosol | - | 617121.3.1374_56.peg or 617121.3.1375_56.peg | -
Cytidine Deaminase (Gemcitabine) | Gemcitabine + H2O + H+ → 2,2-Difluorodeoxyuridine + Ammonium | cytosol | - | 617121.3.1070.peg | -
Digoxin 16-Glucuronide beta-glucuronidase | Digoxin 16-Glucuronide + H2O → Digoxin + D-glucuronate + H+ | cytosol | - | 617121.3.1374_56.peg or 617121.3.1375_56.peg | -
Deleobuvir Glucuronide beta-glucuronidase | Deleobuvir Glucuronide + H2O → Deleobuvir + D-glucuronate + 2 H+ | cytosol | - | 617121.3.1374_56.peg or 617121.3.1375_56.peg | -
Donepezil Metabolite M11 beta-glucuronidase | Donepezil Metabolite M11 + H2O → 6-O-Desmethyldonepezil + D-glucuronate | cytosol | - | 617121.3.1374_56.peg or 617121.3.1375_56.peg | -
Donepezil Metabolite M12 beta-glucuronidase | Donepezil Metabolite M12 + H2O → 5-O-Desmethyl Donepezil + D-glucuronate | cytosol | - | 617121.3.1374_56.peg or 617121.3.1375_56.peg | -
Donepezil Metabolite M13 beta-glucuronidase | Donepezil Metabolite M13 + H2O → Donepezil Metabolite M9 + D-glucuronate | cytosol | - | 617121.3.1374_56.peg or 617121.3.1375_56.peg | -
Donepezil Metabolite M14 beta-glucuronidase | Donepezil Metabolite M14 + H2O → Donepezil Metabolite M9 + D-glucuronate | cytosol | - | 617121.3.1374_56.peg or 617121.3.1375_56.peg | -
Etravarine Dihydroxylated Glucuronide beta-glucuronidase | Etravarine Dihydroxylated Glucuronide + H2O → Etravarine Dihydroxylated (M4, M5, M6) + D-glucuronate + H+ | cytosol | - | 617121.3.1374_56.peg or 617121.3.1375_56.peg | -
Dihydroxyvoriconazole Glucuronide beta-glucuronidase | Dihydroxyvoriconazole Glucuronide + H2O → Dihydroxyvoriconazole + D-glucuronate + H+ | cytosol | - | 617121.3.1374_56.peg or 617121.3.1375_56.peg | -
Dextrorphan O-Glucuronide beta-glucuronidase | Dextrorphan O-Glucuronide + H2O → Dextrorphan + D-glucuronate + H+ | cytosol | - | 617121.3.1374_56.peg or 617121.3.1375_56.peg | -
Efavirenz Glucuronide beta-glucuronidase | Efavirenz Glucuronide + H2O → Efavirenz + D-glucuronate + H+ | cytosol | - | 617121.3.1374_56.peg or 617121.3.1375_56.peg | -
Eltrombopag Glucuronide (M2) beta-glucuronidase | Eltrombopag Glucuronide (M2) + H2O → Eltrombopag + D-glucuronate + H+ | cytosol | - | 617121.3.1374_56.peg or 617121.3.1375_56.peg | -
Eltrombopag M4 (Glucuronide Conjugate) beta-glucuronidase | Eltrombopag M4 (Glucuronide Conjugate) + H2O → D-glucuronate + H+ + Sb_Y (Intermediate Of M4) | cytosol | - | 617121.3.1374_56.peg or 617121.3.1375_56.peg | -
Estradiol-17-glucuronide beta-glucuronidase | 17beta-estradiol 3-glucosiduronic acid + H2O → Estradiol c + D-glucuronate + H+ | cytosol | - | 617121.3.1374_56.peg or 617121.3.1375_56.peg | -
Estriol-16-glucuronide beta-glucuronidase | 16-Glucuronide-estriol + H2O → Estriol c + D-glucuronate + H+ | cytosol | - | 617121.3.1374_56.peg or 617121.3.1375_56.peg | -
Estrone-3-glucuronide beta-glucuronidase | estrone 3-glucosiduronic acid + H2O → Estrone cytosol + D-glucuronate + H+ | cytosol | - | 617121.3.1374_56.peg or 617121.3.1375_56.peg | -
Ezetimibe Glucuronide beta-glucuronidase | Ezetimibe Glucuronide + H2O → Ezetimibe + D-glucuronate | cytosol | - | 617121.3.1374_56.peg or 617121.3.1375_56.peg | -
fluvstatin-glucuronide beta-glucuronidase | fluvstatin-glucuronide + H2O → fluvastatin + D-glucuronate | cytosol | - | 617121.3.1374_56.peg or 617121.3.1375_56.peg | -
des-isopropyl-dihydro-fluvastatin-tetranor-glucuronide beta-glucuronidase | des-isopropyl-dihydro-fluvastatin-tetranor-glucuronide + H2O → des-isopropyl-dihydro-fluvastatin-tetranor + D-glucuronate | cytosol | - | 617121.3.1374_56.peg or 617121.3.1375_56.peg | -
B-Galactosidase (Lactulose), Extracellular | H2O + Lactulose → D-Fructose + D-Galactose | extracellular space | - | 617121.3.1565_8.peg | -
Galantamine Glucuronide beta-glucuronidase | Galantamine Glucuronide + H2O → D-glucuronate + Galantamine | cytosol | - | 617121.3.1374_56.peg or 617121.3.1375_56.peg | -
Gemfibrozil 1-O-Beta-Glucuronide beta-glucuronidase | Gemfibrozil 1-O-Beta-Glucuronide + H2O → D-glucuronate + Gemfibrozil + H+ | cytosol | - | 617121.3.1374_56.peg or 617121.3.1375_56.peg | -
M3 Glucuronide beta-glucuronidase | M3 Glucuronide + H2O → D-glucuronate + Gemfibrozil M3 (Benzoic Acid Metabolite) + H+ | cytosol | - | 617121.3.1374_56.peg or 617121.3.1375_56.peg | -
M2 Glucuronide beta-glucuronidase | M2 Glucuronide + H2O → D-glucuronate + Gemfibrozil M2 (Benzyl Alcohol Metabolite) + H+ | cytosol | - | 617121.3.1374_56.peg or 617121.3.1375_56.peg | -
M1 Glucuronide beta-glucuronidase | M1 Glucuronide + H2O → D-glucuronate + Gemfibrozil M1 (4-Ring Hydroxylated Metabolite) + H+ | cytosol | - | 617121.3.1374_56.peg or 617121.3.1375_56.peg | -
glucuronide-thiomethyl-acetaminophen conjugate beta-glucuronidase | glucuronide-thiomethyl-acetaminophen conjugate + H2O → D-glucuronate + thiomethyl-conjugate-acetaminophen | cytosol | - | 617121.3.1374_56.peg or 617121.3.1375_56.peg | -
Hesperetin 3 7-Diglucuronide beta-glucuronidase | H2O + Hesperetin 3,7-Diglucuronide → D-glucuronate + Hesperetin 7-O-Glucuronide (Aglycone Of Hesperidin) | cytosol | - | 617121.3.1374_56.peg or 617121.3.1375_56.peg | -
Hesperetin 7-O-Glucuronide (Aglycone Of Hesperidin) beta-glucuronidase | H2O + Hesperetin 7-O-Glucuronide (Aglycone Of Hesperidin) → D-glucuronate + Hesperetin | cytosol | - | 617121.3.1374_56.peg or 617121.3.1375_56.peg | -
Hesperetin 3 7-Diglucuronide beta-glucuronidase | H2O + Hesperetin 3,7-Diglucuronide → D-glucuronate + Hesperetin 3-O-Glucuronide (Aglycone Of Hesperidin) | cytosol | - | 617121.3.1374_56.peg or 617121.3.1375_56.peg | -
Hesperetin 3-O-Glucuronide (Aglycone Of Hesperidin) beta-glucuronidase | H2O + Hesperetin 3-O-Glucuronide (Aglycone Of Hesperidin) → D-glucuronate + Hesperetin | cytosol | - | 617121.3.1374_56.peg or 617121.3.1375_56.peg | -
Hesperetin 3-O-Glucuronide 7-Sulfate beta-glucuronidase | H2O + Hesperetin 3-O-Glucuronide 7-Sulfate → D-glucuronate + H+ + Hesperetin 7-O-Sulfate | cytosol | - | 617121.3.1374_56.peg or 617121.3.1375_56.peg | -
Hesperetin 7-O-Glucuronide 3-Sulfate beta-glucuronidase | H2O + Hesperetin 7-O-Glucuronide 3-Sulfate → D-glucuronate + H+ + Hesperetin 3-O-Sulfate | cytosol | - | 617121.3.1374_56.peg or 617121.3.1375_56.peg | -
ibuprofen acyl glucuronide beta-glucuronidase | H2O + ibuprofen acyl glucuronide → D-glucuronate + H+ + ibuprofen-S | cytosol | - | 617121.3.1374_56.peg or 617121.3.1375_56.peg | -
Indomethacin Glucuronide beta-glucuronidase | H2O + Indomethacin Glucuronide → D-glucuronate + H+ + Indomethacin | cytosol | - | 617121.3.1374_56.peg or 617121.3.1375_56.peg | -
Indanyl Glucuronide M1 beta-glucuronidase | H2O + Indanyl Glucuronide M1 → D-glucuronate + H+ + Indinavir | cytosol | - | 617121.3.1374_56.peg or 617121.3.1375_56.peg | -
Isosorbide 5-Mononitrate 2-Beta-D-Glucuronide beta-glucuronidase | H2O + Isosorbide 5-Mononitrate 2-Beta-D-Glucuronide → D-glucuronate + Isosorbide 5-Mononitrate | cytosol | - | 617121.3.1374_56.peg or 617121.3.1375_56.peg | -
Ketoprofen Glucuronide beta-glucuronidase | H2O + Ketoprofen Glucuronide → D-glucuronate + H+ + Ketoprofen (2-(3-Benzoylphenyl)Propionic Acid) | cytosol | - | 617121.3.1374_56.peg or 617121.3.1375_56.peg | -
Losartan-N1-glucuronide beta-glucuronidase | H2O + Losartan-N1-glucuronide → D-glucuronate + H+ + Losartan | cytosol | - | 617121.3.1374_56.peg or 617121.3.1375_56.peg | -
Losartan-M4 (glucuronide derivative) beta-glucuronidase | H2O + Losartan-M4 (glucuronide derivative) → D-glucuronate + H+ + Losartan-E3174/ losartan-M6 | cytosol | - | 617121.3.1374_56.peg or 617121.3.1375_56.peg | -
Losartan-N2-glucuronide / Losartan-M7 beta-glucuronidase | H2O + Losartan-N2-glucuronide / Losartan-M7 → D-glucuronate + H+ + Losartan | cytosol | - | 617121.3.1374_56.peg or 617121.3.1375_56.peg | -
Midazolam-glucuronide beta-glucuronidase | H2O + Midazolam-Glucuronide → D-glucuronate + H+ + Midazolam | cytosol | - | 617121.3.1374_56.peg or 617121.3.1375_56.peg | -
Midazolam Glucuronide beta-glucuronidase | H2O + Midazolam Glucuronide → D-glucuronate + Midazolam | cytosol | - | 617121.3.1374_56.peg or 617121.3.1375_56.peg | -
Misonidazole Glucuronide beta-glucuronidase | H2O + Misonidazole Glucuronide → D-glucuronate + Misonidazole | cytosol | - | 617121.3.1374_56.peg or 617121.3.1375_56.peg | -
Morphine 3-Glucuronide beta-glucuronidase | H2O + Morphine 3-Glucuronide → D-glucuronate + H+ + Morphine | cytosol | - | 617121.3.1374_56.peg or 617121.3.1375_56.peg | -
Morphine 6-Glucuronide beta-glucuronidase | H2O + Morphine 6-Glucuronide → D-glucuronate + H+ + Morphine | cytosol | - | 617121.3.1374_56.peg or 617121.3.1375_56.peg | -
Metronidazole Beta-D-Glucuronide beta-glucuronidase | H2O + Metronidazole Beta-D-Glucuronide → D-glucuronate + Metronidazole | cytosol | - | 617121.3.1374_56.peg or 617121.3.1375_56.peg | -
Nisoldipine (M5) Glucuronide beta-glucuronidase | H2O + Nisoldipine (M5) Glucuronide → D-glucuronate + H+ + Nisoldipine (M5) | cytosol | - | 617121.3.1374_56.peg or 617121.3.1375_56.peg | -
Norverapamil Glucuronide beta-glucuronidase | H2O + H+ + Norverapamil Glucuronide → D-glucuronate + Norverapamil | cytosol | - | 617121.3.1374_56.peg or 617121.3.1375_56.peg | -
Nitrazepam Microbiota nitroreduction | 3 H+ + 3 NADPH + Nitrazepam, Benzalin, Neozepam ⇌ 7-Amino Nitrozepam + 2 H2O + 3 NADP+ | cytosol | - | 617121.3.1154.peg or 617121.3.525.peg | -
N-Hydroxylated Phenacetin Glucuronide beta-glucuronidase | N-Hydroxylated Phenacetin Glucuronide + H2O → N-Hydroxylated Phenacetin + D-glucuronate | cytosol | - | 617121.3.1374_56.peg or 617121.3.1375_56.peg | -
O-Desmethylepigalantamine Glucuronide beta-glucuronidase | H2O + O-Desmethylepigalantamine Glucuronide → D-glucuronate + O-Desmethylepigalantamine | cytosol | - | 617121.3.1374_56.peg or 617121.3.1375_56.peg | -
O-Desmethylgalantamine Glucuronide beta-glucuronidase | H2O + O-Desmethylgalantamine Glucuronide → D-glucuronate + O-Desmethylgalantamine | cytosol | - | 617121.3.1374_56.peg or 617121.3.1375_56.peg | -
Etravarine Monohydroxylated Glucuronide (M7) beta-glucuronidase | H2O + Etravarine Monohydroxylated Glucuronide (M7) → D-glucuronate + H+ + Etravarine Monohydroxylated (M1, M2, M3) | cytosol | - | 617121.3.1374_56.peg or 617121.3.1375_56.peg | -
Phenobarbital O-Glucuronide beta-glucuronidase | H2O + Phenobarbital O-Glucuronide → D-glucuronate + P-Hydroxyphenobarbital | cytosol | - | 617121.3.1374_56.peg or 617121.3.1375_56.peg | -
3-(3-Hydroxyphenyl)Propionate Glucuronide beta-glucuronidase | H2O + 3-(3-Hydroxyphenyl)Propionate Glucuronide → D-glucuronate + p-hydroxyphenylpropionic acid | cytosol | - | 617121.3.1374_56.peg or 617121.3.1375_56.peg | -
Phenacetin Glucuronide beta-glucuronidase | H2O + Phenacetin Glucuronide → N-Hydroxylated Phenacetin + D-glucuronate | cytosol | - | 617121.3.1374_56.peg or 617121.3.1375_56.peg | -
Probenecid Acyl Beta-D-Glucuronide beta-glucuronidase | H2O + Probenecid Acyl Beta-D-Glucuronide → D-glucuronate + H+ + Probenecid | cytosol | - | 617121.3.1374_56.peg or 617121.3.1375_56.peg | -
Prontosil Glucuronide beta-glucuronidase | H2O + Prontosil Glucuronide → D-glucuronate + Prontosil | cytosol | - | 617121.3.1374_56.peg or 617121.3.1375_56.peg | -
Propranolol Glucuronide beta-glucuronidase | H2O + Propranolol Glucuronide → D-glucuronate + Propranolol | cytosol | - | 617121.3.1374_56.peg or 617121.3.1375_56.peg | -
Paroxetine Mii Glucuronide beta-glucuronidase | H2O + Paroxetine Mii Glucuronide → D-glucuronate + H+ + Paroxetine Mii | cytosol | - | 617121.3.1374_56.peg or 617121.3.1375_56.peg | -
Paroxetine Mi Glucuronide beta-glucuronidase | H2O + Paroxetine Mi Glucuronide → D-glucuronate + H+ + Paroxetine Mi | cytosol | - | 617121.3.1374_56.peg or 617121.3.1375_56.peg | -
pitavastatin-glucuronide beta-glucuronidase | 2 H2O + pitavastatin-glucuronide → 2 D-glucuronate + 2 H+ + pitavastatin | cytosol | - | 617121.3.1374_56.peg or 617121.3.1375_56.peg | -
pravastatin glucuronide beta-glucuronidase | H2O + pravastatin glucuronide → D-glucuronate + pravastatin | cytosol | - | 617121.3.1374_56.peg or 617121.3.1375_56.peg | -
Lactam N-Glucuronide Of R406 beta-glucuronidase | H2O + Lactam N-Glucuronide Of R406 → D-glucuronate + H+ + R406 | cytosol | - | 617121.3.1374_56.peg or 617121.3.1375_56.peg | -
Glucuronide R529 beta-glucuronidase | H2O + Glucuronide R529 → D-glucuronate + H+ + R529 | cytosol | - | 617121.3.1374_56.peg or 617121.3.1375_56.peg | -
Regorafenib-glucuronide beta-glucuronidase | H2O + regorafenib-N-ß-glucuronide → D-glucuronate + H+ + Regorafenib | cytosol | - | 617121.3.1374_56.peg or 617121.3.1375_56.peg | -
Repaglinide Acyl-Beta-D-Glucuronide beta-glucuronidase | H2O + Repaglinide Acyl-Beta-D-Glucuronide → D-glucuronate + H+ + Repaglinide | cytosol | - | 617121.3.1374_56.peg or 617121.3.1375_56.peg | -
SKF 104557 Carbamyl Glucuronide beta-glucuronidase | H2O + SKF 104557 Carbamyl Glucuronide → CO2 + D-glucuronate + H+ + SKF 104557 (N-Despropyl Ropinirole) | cytosol | - | 617121.3.1374_56.peg or 617121.3.1375_56.peg | -
SKF 96990 Glucuronide beta-glucuronidase | H2O + SKF 96990 Glucuronide → D-glucuronate + SKF 96990 | cytosol | - | 617121.3.1374_56.peg or 617121.3.1375_56.peg | -
SKF 89124 Glucuronide beta-glucuronidase | H2O + SKF 89124 Glucuronide → D-glucuronate + Hydroxy Ropinirole | cytosol | - | 617121.3.1374_56.peg or 617121.3.1375_56.peg | -
rosuvastatin-glucuronide beta-glucuronidase | 2 H2O + rosuvastatin-glucuronide → 2 D-glucuronate + 2 H+ + rosuvastatin | cytosol | - | 617121.3.1374_56.peg or 617121.3.1375_56.peg | -
R-6-Hydroxywarfarin Glucuronate beta-glucuronidase | R-6-Hydroxywarfarin Glucuronate + H2O → R-6-Hydroxywarfarin + D-glucuronate + 2 H+ | cytosol | - | 617121.3.1374_56.peg or 617121.3.1375_56.peg | -
R-7-Hydroxy Warfarin Glucuronate beta-glucuronidase | R-7-Hydroxy Warfarin Glucuronate + H2O → R-7-Hydroxywarfarin + D-glucuronate + 2 H+ | cytosol | - | 617121.3.1374_56.peg or 617121.3.1375_56.peg | -
R-8-Hydroxywarfarin Glucuronate beta-glucuronidase | R-8-Hydroxywarfarin Glucuronate + H2O → R-8-Hydroxywarfarin + D-glucuronate + 2 H+ | cytosol | - | 617121.3.1374_56.peg or 617121.3.1375_56.peg | -
SCH 488128 beta-glucuronidase | H2O + SCH 488128 → Ezetimibe + D-glucuronate | cytosol | - | 617121.3.1374_56.peg or 617121.3.1375_56.peg | -
SCH 57871 Glucuronide beta-glucuronidase | H2O + SCH 57871 Glucuronide → D-glucuronate + SCH 57871 | cytosol | - | 617121.3.1374_56.peg or 617121.3.1375_56.peg | -
Nw 1689 Acyl Glucuronide beta-glucuronidase | H2O + Nw 1689 Acyl Glucuronide → D-glucuronate + H+ + Nw 1689 (N-Dealkylated Safinamide) | cytosol | - | 617121.3.1374_56.peg or 617121.3.1375_56.peg | -
Sulfathiazole Glucuronide beta-glucuronidase | H2O + Sulfathiazole Glucuronide → D-glucuronate + Sulfathiazole | cytosol | - | 617121.3.1374_56.peg or 617121.3.1375_56.peg | -
simvastatin-acyl-glucuronide beta-glucuronidase | H2O + simvastatin-acyl-glucuronide → D-glucuronate + H+ + simvastatin dihydroxy acid form | cytosol | - | 617121.3.1374_56.peg or 617121.3.1375_56.peg | -
2-Sulfamoylacetylphenol Glucuronide beta-glucuronidase | H2O + 2-Sulfamoylacetylphenol Glucuronide → D-glucuronate + H+ + 2-Sulfamoylacetylphenol | cytosol | - | 617121.3.1374_56.peg or 617121.3.1375_56.peg | -
SN38 glucuronide beta-glucuronidase | H2O + SN38 glucuronide → D-glucuronate + H+ + SN-38 | cytosol | - | 617121.3.1374_56.peg or 617121.3.1375_56.peg | -
Sulfinpyrazone Glucuronide beta-glucuronidase | H2O + Sulfinpyrazone Glucuronide → D-glucuronate + Sulfinpyrazone | cytosol | - | 617121.3.1374_56.peg or 617121.3.1375_56.peg | -
Sulfinpyrazone Sulfone Glucuronide beta-glucuronidase | H2O + Sulfinpyrazone Sulfone Glucuronide → D-glucuronate + Sulfinpyrazone Sulfone | cytosol | - | 617121.3.1374_56.peg or 617121.3.1375_56.peg | -
Sitagliptin M3 (Ether Glucuronide Conjugate Of A Hydroxylated Derivative) beta-glucuronidase | H2O + Sitagliptin M3 (Ether Glucuronide Conjugate Of A Hydroxylated Derivative) → D-glucuronate + Sitagliptin | cytosol | - | 617121.3.1374_56.peg or 617121.3.1375_56.peg | -
Sitagliptin M4 (N-Carbomyl Glucuronide Conjugate) beta-glucuronidase | H2O + H+ + Sitagliptin M4 (N-Carbomyl Glucuronide Conjugate) → CO2 + D-glucuronate + Sitagliptin | cytosol | - | 617121.3.1374_56.peg or 617121.3.1375_56.peg | -
S-4-Hydroxywarfarin Glucuronate beta-glucuronidase | S-4-Hydroxywarfarin Glucuronate + H2O → S-4-Hydroxywarfarin + D-glucuronate + 2 H+ | cytosol | - | 617121.3.1374_56.peg or 617121.3.1375_56.peg | -
S-6-Hydroxywarfarin Glucuronate beta-glucuronidase | S-6-Hydroxywarfarin Glucuronate + H2O → S-6-Hydroxywarfarin + D-glucuronate + 2 H+ | cytosol | - | 617121.3.1374_56.peg or 617121.3.1375_56.peg | -
N-(2-Methyl-3-Chlorophenyl)-Anthranilic Acid beta-glucuronidase | H2O + N-(2-Methyl-3-Chlorophenyl)-Anthranilic Acid → D-glucuronate + H+ + Tolfenamic Acid | cytosol | - | 617121.3.1374_56.peg or 617121.3.1375_56.peg | -
Troglitazone Glucuronide beta-glucuronidase | H2O + Troglitazone Glucuronide → D-glucuronate + Troglitazone | cytosol | - | 617121.3.1374_56.peg or 617121.3.1375_56.peg | -
N-(2-Hydroxymethyl-3-Chlorophenyl)-Anthranilic Acid beta-glucuronidase | H2O + N-(2-Hydroxymethyl-3-Chlorophenyl)-Anthranilic Acid → D-glucuronate + H+ + Tolfenamic Acid 2 | cytosol | - | 617121.3.1374_56.peg or 617121.3.1375_56.peg | -
N-(2-Hydroxymethyl-3-Chloro-4-Hydroxyphenyl)-Anthranilic Acid beta-glucuronidase | H2O + N-(2-Hydroxymethyl-3-Chloro-4-Hydroxyphenyl)-Anthranilic Acid → D-glucuronate + H+ + Tolfenamic Acid 2A | cytosol | - | 617121.3.1374_56.peg or 617121.3.1375_56.peg | -
N-(2-Formyl-3-Chlorophenyl) Anthranilic Acid beta-glucuronidase | H2O + N-(2-Formyl-3-Chlorophenyl) Anthranilic Acid → D-glucuronate + H+ + Tolfenamic Acid 3 | cytosol | - | 617121.3.1374_56.peg or 617121.3.1375_56.peg | -
Tolfenamic Acid M4A beta-glucuronidase | H2O + Tolfenamic Acid M4A → D-glucuronate + H+ + Tolfenamic Acid 1A | cytosol | - | 617121.3.1374_56.peg or 617121.3.1375_56.peg | -
N-(2-Methyl-3- Chloro-4-Hydroxyphenyl)-Anthranilic Acid beta-glucuronidase | H2O + N-(2-Methyl-3- Chloro-4-Hydroxyphenyl)-Anthranilic Acid → D-glucuronate + H+ + Tolfenamic Acid 1A | cytosol | - | 617121.3.1374_56.peg or 617121.3.1375_56.peg | -
Tolfenamic Acid M5A beta-glucuronidase | H2O + Tolfenamic Acid M5A → D-glucuronate + Tolfenamic Acid 1B | cytosol | - | 617121.3.1374_56.peg or 617121.3.1375_56.peg | -
Tolfenamic Acid M5B beta-glucuronidase | H2O + Tolfenamic Acid M5B → D-glucuronate + N-(2-Methyl-3-Chloro-5-Hydroxyphenyl)-Anthranilic Acid | cytosol | - | 617121.3.1374_56.peg or 617121.3.1375_56.peg | -
N-(2-Methyl-3-Chloro-5-Hydroxyphenyl)-Anthranilic Acid beta-glucuronidase | H2O + N-(2-Methyl-3-Chloro-5-Hydroxyphenyl)-Anthranilic Acid → D-glucuronate + H+ + Tolfenamic Acid 1B | cytosol | - | 617121.3.1374_56.peg or 617121.3.1375_56.peg | -
N-(2-Carboxy-3-Chlorophenyl)-Anthranilic Acid beta-glucuronidase | H2O + N-(2-Carboxy-3-Chlorophenyl)-Anthranilic Acid → D-glucuronate + H+ + Tolfenamic Acid 4 | cytosol | - | 617121.3.1374_56.peg or 617121.3.1375_56.peg | -
N-(2-Methyl-3-Chloro-4-Metoxyphenyl)-Anthranilic Acid beta-glucuronidase | H2O + N-(2-Methyl-3-Chloro-4-Metoxyphenyl)-Anthranilic Acid → D-glucuronate + H+ + Tolfenamic Acid 1X | cytosol | - | 617121.3.1374_56.peg or 617121.3.1375_56.peg | -
Telmisartan Glucuronide beta-glucuronidase | H2O + Telmisartan Glucuronide → D-glucuronate + H+ + Telmisartan | cytosol | - | 617121.3.1374_56.peg or 617121.3.1375_56.peg | -
Tolcapone N-Acetyl Amino Glucuronide beta-glucuronidase | H2O + Tolcapone N-Acetyl Amino Glucuronide → D-glucuronate + Tolcapone N-Acetyl Amino Metabolite | cytosol | - | 617121.3.1374_56.peg or 617121.3.1375_56.peg | -
Tolcapone Amine Glucuronide beta-glucuronidase | H2O + Tolcapone Amine Glucuronide → D-glucuronate + Tolcapone Amine Derivative | cytosol | - | 617121.3.1374_56.peg or 617121.3.1375_56.peg | -
Tolcapone 3-Beta-D-Glucuronide beta-glucuronidase | H2O + Tolcapone 3-Beta-D-Glucuronide → D-glucuronate + Tolcapone | cytosol | - | 617121.3.1374_56.peg or 617121.3.1375_56.peg | -
Tempol 1-O-Glucuronide And 4-O-Glucoside beta-glucuronidase | H2O + Tempol 1-O-Glucuronide And 4-O-Glucoside → D-glucuronate + H+ + Tempol 4-O-Glucoside | cytosol | - | 617121.3.1374_56.peg or 617121.3.1375_56.peg | -
Tempol 4-O-Glucuronide beta-glucuronidase | H2O + Tempol 4-O-Glucuronide → D-glucuronate + H+ + Tempol Hydroxylamine | cytosol | - | 617121.3.1374_56.peg or 617121.3.1375_56.peg | -
thiomethyl-sulphoxide-acetaminophen-glucuronide beta-glucuronidase | H2O + thiomethyl-sulphoxide-acetaminophen-glucuronide → D-glucuronate + thiomethyl-sulphoxide-conjugate-acetaminophen | cytosol | - | 617121.3.1374_56.peg or 617121.3.1375_56.peg | -
Eltrombopag M3 (Glucuronide Conjugate) beta-glucuronidase | 2 S-Adenosyl-L-homocysteine + Eltrombopag M3 (Glucuronide Conjugate) + 4 H+ + 2 NADH → 2 S-Adenosyl-L-methionine + D-glucuronate + 2 NAD+ + Sb-611855 (Intermediate Of M3) | cytosol | - | 617121.3.1374_56.peg or 617121.3.1375_56.peg | -
glucuronide-conjugate of 3-methoxy-acetaminophen beta-glucuronidase | S-Adenosyl-L-methionine + glucuronide-conjugate of 3-methoxy-acetaminophen + H2O → 3-methoxy-acetaminophen + S-Adenosyl-L-homocysteine + D-glucuronate + H+ | cytosol | - | 617121.3.1374_56.peg or 617121.3.1375_56.peg | -

Genes: 617121.3.1374_56.peg, 617121.3.1375_56.peg, 617121.3.1154.peg, 617121.3.525.peg, 617121.3.1070.peg, 617121.3.1565_8.peg